Ubiquinone and other terpenoid-quinone biosynthesis in Blautia nov ERR2230099
Subsystem of AGORA2 Blautia nov ERR2230099, a genome-scale metabolic model of Blautia nov ERR2230099, version 2.01. It holds 13 reactions.

- chorismate -> 4-hydroxybenzoate + Pyruvate in the cytosol. Chorismate pyruvate lyase (EC 4.1.3.40), no gene assigned.
- 4-hydroxybenzoate + all-trans-Octaprenyl diphosphate -> 3-Octaprenyl-4-hydroxybenzoate + Diphosphate in the cytosol. Hydroxybenzoate octaprenyltransferase (EC 2.5.1.39), no gene assigned.
- 3-Octaprenyl-4-hydroxybenzoate + H+ -> 2-Octaprenylphenol + CO2 in the cytosol. Octaprenyl-hydroxybenzoate decarboxylase (EC 4.1.1.-), no gene assigned.
- 2-Octaprenylphenol + 2 ATP + 3 H2O + NAD+ -> 2-Octaprenyl-6-hydroxyphenol + 2 ADP + 3 H+ + NADH + 2 phosphate in the cytosol. 2-Octaprenylphenol hydroxylase (anaerobic), no gene assigned.
- 2-Octaprenyl-6-hydroxyphenol + S-Adenosyl-L-methionine -> 2-Octaprenyl-6-methoxyphenol + S-Adenosyl-L-homocysteine + H+ in the cytosol. 2-octaprenyl-6-hydroxyphenol methylase (EC 2.1.1.222, 2.1.1.64), no gene assigned.
- 2-Octaprenyl-6-methoxyphenol + 2 ATP + 3 H2O + NAD+ -> 2-Octaprenyl-6-methoxy-1,4-benzoquinol + 2 ADP + 3 H+ + NADH + 2 phosphate in the cytosol. 2-octaprenyl-6-methoxyphenol hydroxylase (anaerobic) (EC 1.14.13.-), no gene assigned.
- 2-Octaprenyl-6-methoxy-1,4-benzoquinol + S-Adenosyl-L-methionine -> 2-Octaprenyl-3-methyl-6-methoxy- 1,4-benzoquinol + S-Adenosyl-L-homocysteine + H+ in the cytosol. 2-Octaprenyl-6-methoxy-benzoquinol methylase (EC 2.1.1.201), no gene assigned.
- 2-Octaprenyl-3-methyl-6-methoxy- 1,4-benzoquinol + 2 ATP + 3 H2O + NAD+ -> 2-Octaprenyl-3-methyl-5-hydroxy-6-methoxy-1,4-benzoquinol + 2 ADP + 3 H+ + NADH + 2 phosphate in the cytosol. 2-Octaprenyl-3-methyl-6-methoxy-1,4-benzoquinol hydroxylase (anaerobic) (EC 1.14.13.-), no gene assigned.
- 2-Octaprenyl-3-methyl-5-hydroxy-6-methoxy-1,4-benzoquinol + S-Adenosyl-L-methionine -> S-Adenosyl-L-homocysteine + H+ + Ubiquinol-8 in the cytosol. 3-Dimethylubiquinonol 3-methyltransferase (EC 2.1.1.64), no gene assigned.
- S-Adenosyl-L-homocysteine + H+ + Menaquinone 7 -> 2-Demethylmenaquinone 7 + S-Adenosyl-L-methionine in the cytosol. S-adenosylmethione:2-demthylmenaquinone methyltransferase (menaquinone 7), reversed (EC 2.1.1.163), no gene assigned.
- 2-Demethylmenaquinone 7 + CO2 + NADH + Diphosphate -> 1,4-Dihydroxy-2-naphthoate + all-trans-Heptaprenyl diphosphate + NAD+ in the cytosol. 1,4-dihydroxy-2-naphthoate polyprenyltransferase (EC 2.5.1.74), no gene assigned.
- 1,4-Dihydroxy-2-naphthoate + H+ + all-trans-Octaprenyl diphosphate -> 2-Demethylmenaquinol 8 + CO2 + Diphosphate in the cytosol. 1,4-dihydroxy-2-naphthoate octaprenyltransferase (EC 2.5.1.74), no gene assigned.
- 2-Demethylmenaquinol 8 + S-Adenosyl-L-methionine -> S-Adenosyl-L-homocysteine + H+ + Menaquinol 8 in the cytosol. S-adenosylmethione:2-demthylmenaquinole methyltransferase (menaquinone 8) (EC 2.1.1.163), no gene assigned.